A KEGG organism pathway
Organism: Bacillus velezensis UCMB5113 (Prokaryotes > Bacteria > Bacilli > Bacillus)
Genes are placed on KEGG's reference pathway by orthology. The organism may not use every step.

## Reaction sequence 1
Step 1: D-Glucose 1-phosphate => dTDP-glucose. dTTP + D-Glucose 1-phosphate <=> Diphosphate + dTDP-glucose (R02328, EC 2.7.7.24). Catalysed by glucose-1-phosphate thymidylyltransferase: spsI (BASU_3419).
Step 2: dTDP-glucose => dTDP-4-oxo-6-deoxy-D-glucose. dTDP-glucose <=> dTDP-4-oxo-6-deoxy-D-glucose + H2O (R06513, EC 4.2.1.46). Catalysed by dTDP-glucose 4,6-dehydratase: spsJ (BASU_3418).
Step 3: dTDP-4-oxo-6-deoxy-D-glucose <=> dTDP-4-dehydro-beta-L-rhamnose (R06514, EC 5.1.3.13). Catalysed by dTDP-4-dehydrorhamnose 3,5-epimerase: spsL (BASU_3416).
Step 4: dTDP-4-dehydro-beta-L-rhamnose => dTDP-L-rhamnose. dTDP-L-rhamnose + NADP+ <=> dTDP-4-dehydro-beta-L-rhamnose + NADPH + H+ (R02777, EC 1.1.1.133). Catalysed by dTDP-4-dehydrorhamnose reductase: spsK (BASU_3417).

## Compounds on the reference map, across all species
D-Glucose 1-phosphate; dTDP-4-dehydro-beta-L-rhamnose; dTDP-glucose; dTDP-6-deoxy-beta-L-talose; dTDP-L-rhamnose; dTDP-4-amino-4,6-dideoxy-D-glucose; dTDP-D-glucuronate; dTDP-3,4-dioxo-2,6-dideoxy-D-glucose; dTDP-D-fucose; dTDP-4-dimethylamino-4,6-dideoxy-5-C-methyl-D-allose; dTDP-4-oxo-5-C-methyl-L-rhamnose; dTDP-4-amino-4,6-dideoxy-5-C-methyl-D-allose; dTDP-4-oxo-6-deoxy-D-glucose; dTDP-3-oxo-6-deoxy-D-glucose; dTDP-3-oxo-4,6-dideoxy-D-glucose; dTDP-3-amino-3,4,6-trideoxy-D-glucose; dTDP-D-desosamine; dTDP-6-deoxy-D-allose; dTDP-3-methyl-4-oxo-2,6-dideoxy-L-allose; dTDP-L-mycarose; Maltol; dTDP-L-megosamine; dTDP-L-olivose; dTDP-L-oleandrose; dTDP-4-oxo-2,6-dideoxy-D-glucose; dTDP-3-amino-3,6-dideoxy-D-glucose; dTDP-4-oxo-6-deoxy-D-allose; dTDP-4-oxo-2,6-dideoxy-L-mannose; dTDP-4-oxo-2,6-dideoxy-D-allose; dTDP-D-mycaminose; dTDP-3-amino-2,3,6-trideoxy-4-keto-D-glucose; dTDP-5-dimethyl-L-lyxose; dTDP-3-oxo-2,6-dideoxy-D-glucose; dTDP-2,6-dideoxy-D-kanosamine; dTDP-D-angolosamine; dTDP-4-oxo-2,3,6-trideoxy-D-glucose; dTDP-4-amino-2,3,4,6-tetradeoxy-D-glucose; dTDP-D-forosamine; dTDP-3-methyl-4-oxo-2,6-dideoxy-D-glucose; dTDP-3-amino-3,6-dideoxy-alpha-D-galactopyranose; dTDP-3-dimethylamino-3,6-dideoxy-alpha-D-galactopyranose; dTDP-3-dehydro-6-deoxy-alpha-D-galactopyranose; dTDP-3-acetamido-3,6-dideoxy-alpha-D-galactopyranose; dTDP-alpha-D-fucofuranose; dTDP-3-O-methyl-4-oxo-2,6-dideoxy-L-mannose; dTDP-3-N,N-dimethylamino-2,3,6-trideoxy-4-keto-D-glucose; dTDP-3-N,N-dimethylamino-4-oxo-2,3,6-trideoxy-L-allose; dTDP-4-hydroxyamino-4,6-dideoxy-alpha-D-glucose; dTDP-4-deoxy-4-thio-alpha-D-digitoxose; dTDP-3-O-methyl-beta-L-rhamnose; dTDP-4-oxo-alpha-D-xylose; dTDP-4-oxo-2-deoxy-alpha-D-pentos-2-ene; dTDP-4-oxo-2-deoxy-beta-L-xylose; dTDP-4-amino-2,4-dideoxy-beta-L-xylose; dTDP-4-methylamino-2,4-dideoxy-beta-L-xylose; dTDP-4-ethylamino-3-O-methyl-2,4-dideoxy-L-threo-pentopyranose; dTDP-3-methyl-4-oxo-alpha-D-ribopyranose; dTDP-madurosamine

This pathway is Polyketide sugar unit biosynthesis - Bacillus velezensis UCMB5113.
KEGG pathway bamn00523
Class: Metabolism > Metabolism of terpenoids and polyketides

## Modules complete in this genome
- dTDP-L-Rha biosynthesis, Glc-1P => dTDP-L-Rha (M00793)

## Related pathways
- Novobiocin biosynthesis; Amino sugar and nucleotide sugar metabolism; Streptomycin biosynthesis
